Alanine, aspartate and glutamate metabolism in an organism or community that the file does not name
Subsystem of Pseudomonas_SEED_model (YongNie-PKU/GSMM-models), a genome-scale metabolic model of an organism or community that the file does not name. It holds 19 reactions and 34 genes.
The model file names no subsystems; reactions are grouped by the subsystem or pathway that their identifiers have in BiGG, VMH, KEGG or MetaCyc, so a group may be only a fragment of its pathway.

1. N-Acetyl-L-aspartate amidohydrolase (rxn00345_c0), EC 3.5.1.15
   H2O + N-Acetyl-L-aspartate ⇌ Acetate + L-Aspartate  (cytosol_0)
   Genes: QKJ36471.1

2. L-Aspartic acid:oxygen oxidoreductase (deaminating) (rxn00262_c0), EC 1.4.3.16, 1.4.3.2
   H2O + O2 + L-Aspartate → NH3 + H2O2 + Oxaloacetate  (cytosol_0)
   Genes: QKJ37154.1

3. L-Aspartate:2-oxoglutarate aminotransferase (rxn00260_c0), EC 2.6.1.1
   2-Oxoglutarate + L-Aspartate ⇌ L-Glutamate + Oxaloacetate  (cytosol_0)
   Genes: QKJ35856.1 or QKJ36477.1 or QKJ37053.1 or QKJ33631.1

4. L glutamine D fructose 6 phosphate isomerase deaminating (rxn00555_c0), EC 2.6.1.16
   L-Glutamine + D-fructose-6-phosphate ⇌ L-Glutamate + D-Glucosamine phosphate  (cytosol_0)
   Genes: QKJ36876.1

5. S 1 pyrroline 5 carboxylate NAD plus oxidoreductase (rxn00503_c0), EC 1.5.1.12
   2 H2O + NAD + 1-Pyrroline-5-carboxylate ⇌ NADH + L-Glutamate + H+  (cytosol_0)
   Genes: QKJ38128.1

6. L-Glutamate:NAD+ oxidoreductase (deaminating) (rxn00182_c0), EC 1.4.1.2, 1.4.1.3, 1.4.1.4
   H2O + NAD + L-Glutamate ⇌ NADH + NH3 + 2-Oxoglutarate + H+  (cytosol_0)
   Genes: QKJ35853.1

7. 4-Aminobutanoate:2-oxoglutarate aminotransferase (rxn01204_c0), EC 2.6.1.19
   2-Oxoglutarate + GABA ⇌ L-Glutamate + 4-Oxobutanoate  (cytosol_0)
   Genes: QKJ33675.1 or QKJ34370.1 or QKJ36540.1

8. L-Glutamate:ammonia ligase (ADP-forming) (rxn00187_c0), EC 6.3.1.2
   ATP + NH3 + L-Glutamate → ADP + Phosphate + L-Glutamine + H+  (cytosol_0)
   Genes: QKJ33836.1

9. L-aspartate:L-glutamine amido-ligase (AMP-forming) (rxn00416_c0), EC 6.3.5.4
   H2O + ATP + L-Aspartate + L-Glutamine → PPi + AMP + L-Glutamate + 2 H+ + L-Asparagine  (cytosol_0)
   Genes: QKJ36969.1

10. L-Glutamate:NADP+ oxidoreductase (transaminating) (rxn00085_c0), EC 1.4.1.13
   NADP + 2 L-Glutamate ⇌ NADPH + 2-Oxoglutarate + L-Glutamine + H+  (cytosol_0)
   Genes: (QKJ36896.1 or QKJ37332.1 or QKJ34822.1 or QKJ37029.1 or QKJ37327.1 or QKJ38550.1 or QKJ38168.1 or QKJ36097.1 or QKJ37406.1 or QKJ34120.1) and QKJ38167.1

11. L-Glutamate:NADP+ oxidoreductase (deaminating) (rxn00184_c0), EC 1.4.1.3, 1.4.1.4
   H2O + NADP + L-Glutamate ⇌ NADPH + NH3 + 2-Oxoglutarate + H+  (cytosol_0)
   Genes: ENSB:mlQXwcf78X7BJfY

12. L-Glutamine amidohydrolase (rxn00189_c0), EC 3.5.1.2, 3.5.1.38, 6.3.5.4
   H2O + L-Glutamine → NH3 + L-Glutamate  (cytosol_0)
   Genes: QKJ35383.1

13. L-Asparagine amidohydrolase (rxn00342_c0), EC 3.5.1.1, 3.5.1.38
   H2O + L-Asparagine → NH3 + L-Aspartate  (cytosol_0)
   Genes: ENSB:6nq_q6iuaQ9-UM7

14. L-Citrulline:L-aspartate ligase (AMP-forming) (rxn01434_c0), EC 6.3.4.5
   ATP + L-Aspartate + Citrulline ⇌ PPi + AMP + 2 H+ + L-Argininosuccinate  (cytosol_0)
   Genes: QKJ34670.1

15. 2 Nomega L argininosuccinate arginine lyase fumarate forming (rxn00802_c0), EC 4.3.2.1
   L-Argininosuccinate ⇌ L-Arginine + Fumarate  (cytosol_0)
   Genes: QKJ38340.1 or QKJ37665.1

16. L-Aspartate ammonia-lyase (rxn00347_c0), EC 3.5.1.38, 4.3.1.1
   L-Aspartate ⇌ NH3 + Fumarate  (cytosol_0)
   Genes: QKJ33638.1

17. Succinate-semialdehyde:NADP+ oxidoreductase (rxn00509_c0), EC 1.2.1.16, 1.2.1.79
   H2O + NADP + 4-Oxobutanoate → NADPH + Succinate + 2 H+  (cytosol_0)
   Genes: QKJ36633.1

18. Succinate-semialdehyde:NAD+ oxidoreductase (rxn00508_c0), EC 1.2.1.16, 1.2.1.24
   H2O + NAD + 4-Oxobutanoate → NADH + Succinate + 2 H+  (cytosol_0)
   Genes: QKJ36633.1

19. Carbon dioxide ammonia ligase ADP forming carbamate phosphorylating (rxn00113_c0), EC 6.3.4.16, 6.3.4.16-
   H2O + 2 ATP + CO2 + NH3 ⇌ 2 ADP + Phosphate + 3 H+ + Carbamoylphosphate  (cytosol_0)
   Genes: QKJ37517.1